A KEGG organism pathway
Organism: Agrobacterium tumefaciens S33 (Prokaryotes > Bacteria > Alphaproteobacteria > Agrobacterium)
Genes are placed on KEGG's reference pathway by orthology. The organism may not use every step.

[Genes]
* AWN88_05445: aspartate racemase [K01779; EC 5.1.1.13]

The pathway described above: Nonribosomal peptide structures - Agrobacterium tumefaciens S33
KEGG pathway ata01054
Class: Metabolism > Metabolism of terpenoids and polyketides
